Peptide metabolism in Streptococcus pneumoniae GA62331
Subsystem of AGORA2 Streptococcus pneumoniae GA62331, a genome-scale metabolic model of Streptococcus pneumoniae GA62331, version 2.01. It holds 18 reactions and 2 genes.

1. Hydrolysis of L-alanyl-L-aspartate, EC 3.4.11.23
   L-alanyl-L-aspartate + H2O <-> L-alanine + L-aspartate  (cytosol)
   Genes: CN35_RS08590 or CN35_RS04650

2. Hydrolysis of L-alanyl-L-glutamine, EC 3.4.11.23
   L-alanyl-L-glutamine + H2O <-> L-alanine + L-glutamine  (cytosol)
   Genes: CN35_RS08590 or CN35_RS04650

3. Hydrolysis of L-alanyl-L-glutamate, EC 3.4.11.23
   L-alanyl-L-glutamate + H2O <-> L-alanine + L-glutamate  (cytosol)
   Genes: CN35_RS08590 or CN35_RS04650

4. Hydrolysis of L-alanylglycine, EC 3.4.11.23
   L-alanylglycine + H2O <-> L-alanine + Glycine  (cytosol)
   Genes: CN35_RS08590 or CN35_RS04650

5. Hydrolysis of L-alanyl-L-histidine, EC 3.4.11.23
   L-alanyl-L-histidine + H2O <-> L-alanine + L-histidine  (cytosol)
   Genes: CN35_RS08590 or CN35_RS04650

6. Hydrolysis of L-alanyl-L-leucine, EC 3.4.11.23
   L-alanyl-L-leucine + H2O <-> L-alanine + L-leucine  (cytosol)
   Genes: CN35_RS08590 or CN35_RS04650

7. Hydrolysis of L-alanyl-L-threonine, EC 3.4.11.23
   L-alanyl-L-threonine + H2O <-> L-alanine + L-threonine  (cytosol)
   Genes: CN35_RS08590 or CN35_RS04650

8. Hydrolysis of L-methionyl-L-alanine, EC 3.4.11.23
   H2O + L-methionyl-L-alanine <-> L-alanine + L-methionine  (cytosol)
   Genes: CN35_RS08590 or CN35_RS04650

9. Hydrolysis of Glycyl-L-methionine, EC 3.4.11.23
   Glycyl-L-methionine + H2O <-> Glycine + L-methionine  (cytosol)
   Genes: CN35_RS08590 or CN35_RS04650

10. Hydrolysis of Glycyl-L-asparagine, EC 3.4.11.23
   Glycyl-L-asparagine + H2O <-> L-asparagine + Glycine  (cytosol)
   Genes: CN35_RS08590 or CN35_RS04650

11. Hydrolysis of Glycyl-L-aspartate, EC 3.4.11.23
   Glycyl-L-aspartate + H2O <-> L-aspartate + Glycine  (cytosol)
   Genes: CN35_RS08590 or CN35_RS04650

12. Hydrolysis of Glycyl-L-glutamine, EC 3.4.11.23
   Glycyl-L-glutamine + H2O <-> L-glutamine + Glycine  (cytosol)
   Genes: CN35_RS08590 or CN35_RS04650

13. Hydrolysis of Glycyl-L-glutamate, EC 3.4.11.23
   Glycyl-L-glutamate + H2O <-> L-glutamate + Glycine  (cytosol)
   Genes: CN35_RS08590 or CN35_RS04650

14. Hydrolysis of Glycylleucine, EC 3.4.11.2
   Glycylleucine + H2O <-> Glycine + L-leucine  (cytosol)
   Genes: CN35_RS08590 or CN35_RS04650

15. Hydrolysis of Glycylphenylalanine, EC 3.4.11.2
   Glycylphenylalanine + H2O <-> Glycine + L-phenylalanine  (cytosol)
   Genes: CN35_RS08590 or CN35_RS04650

16. Hydrolysis of Prolylglycine, EC 3.4.13.18
   Glycylproline + H2O <-> Glycine + L-proline  (cytosol)
   Genes: CN35_RS08590 or CN35_RS04650

17. Hydrolysis of Glycyl-L-tyrosine, EC 3.4.11.23
   Glycyl-L-tyrosine + H2O <-> Glycine + L-tyrosine  (cytosol)
   Genes: CN35_RS08590 or CN35_RS04650

18. Gly-Cys aminopeptidase
   Gly-Cys + H2O -> L-cysteine + Glycine  (cytosol)
   Genes: CN35_RS08590 or CN35_RS04650